AGORA2 Helicobacter pylori 35A: Peptide metabolism
Organism: Helicobacter pylori 35A
18 reactions and 2 genes.
Reactions are grouped by the subsystem they have in other AGORA2 strains.

1. Hydrolysis of L-alanyl-L-aspartate, EC 3.4.11.23
   L-alanyl-L-aspartate + Water ⇌ L-alanine + L-aspartate  (cytoplasm)
   Genes: HMPREF4655_RS07295 or HMPREF4655_RS04980

2. Hydrolysis of L-alanyl-L-glutamine, EC 3.4.11.23
   L-alanyl-L-glutamine + Water ⇌ L-alanine + L-glutamine  (cytoplasm)
   Genes: HMPREF4655_RS07295 or HMPREF4655_RS04980

3. Hydrolysis of L-alanyl-L-glutamate, EC 3.4.11.23
   L-alanyl-L-glutamate + Water ⇌ L-alanine + L-glutamate  (cytoplasm)
   Genes: HMPREF4655_RS07295 or HMPREF4655_RS04980

4. Hydrolysis of L-alanylglycine, EC 3.4.11.23
   L-alanylglycine + Water ⇌ L-alanine + Glycine  (cytoplasm)
   Genes: HMPREF4655_RS07295 or HMPREF4655_RS04980

5. Hydrolysis of L-alanyl-L-histidine, EC 3.4.11.23
   L-alanyl-L-histidine + Water ⇌ L-alanine + L-histidine  (cytoplasm)
   Genes: HMPREF4655_RS07295 or HMPREF4655_RS04980

6. Hydrolysis of L-alanyl-L-leucine, EC 3.4.11.23
   L-alanyl-L-leucine + Water ⇌ L-alanine + L-leucine  (cytoplasm)
   Genes: HMPREF4655_RS07295 or HMPREF4655_RS04980

7. Hydrolysis of L-alanyl-L-threonine, EC 3.4.11.23
   L-alanyl-L-threonine + Water ⇌ L-alanine + L-threonine  (cytoplasm)
   Genes: HMPREF4655_RS07295 or HMPREF4655_RS04980

8. Hydrolysis of L-methionyl-L-alanine, EC 3.4.11.23
   Water + L-methionyl-L-alanine ⇌ L-alanine + L-methionine  (cytoplasm)
   Genes: HMPREF4655_RS07295 or HMPREF4655_RS04980

9. Hydrolysis of Glycyl-L-methionine, EC 3.4.11.23
   Glycyl-L-methionine + Water ⇌ Glycine + L-methionine  (cytoplasm)
   Genes: HMPREF4655_RS07295 or HMPREF4655_RS04980

10. Hydrolysis of Glycyl-L-asparagine, EC 3.4.11.23
   Glycyl-L-asparagine + Water ⇌ L-asparagine + Glycine  (cytoplasm)
   Genes: HMPREF4655_RS07295 or HMPREF4655_RS04980

11. Hydrolysis of Glycyl-L-aspartate, EC 3.4.11.23
   Glycyl-L-aspartate + Water ⇌ L-aspartate + Glycine  (cytoplasm)
   Genes: HMPREF4655_RS07295 or HMPREF4655_RS04980

12. Hydrolysis of Glycyl-L-glutamine, EC 3.4.11.23
   Glycyl-L-glutamine + Water ⇌ L-glutamine + Glycine  (cytoplasm)
   Genes: HMPREF4655_RS07295 or HMPREF4655_RS04980

13. Hydrolysis of Glycyl-L-glutamate, EC 3.4.11.23
   Glycyl-L-glutamate + Water ⇌ L-glutamate + Glycine  (cytoplasm)
   Genes: HMPREF4655_RS07295 or HMPREF4655_RS04980

14. Hydrolysis of Glycylleucine, EC 3.4.11.2
   Glycylleucine + Water ⇌ Glycine + L-leucine  (cytoplasm)
   Genes: HMPREF4655_RS07295 or HMPREF4655_RS04980

15. Hydrolysis of Glycylphenylalanine, EC 3.4.11.2
   Glycylphenylalanine + Water ⇌ Glycine + L-phenylalanine  (cytoplasm)
   Genes: HMPREF4655_RS07295 or HMPREF4655_RS04980

16. Hydrolysis of Prolylglycine, EC 3.4.13.18
   Glycylproline + Water ⇌ Glycine + L-proline  (cytoplasm)
   Genes: HMPREF4655_RS07295 or HMPREF4655_RS04980

17. Hydrolysis of Glycyl-L-tyrosine, EC 3.4.11.23
   Glycyl-L-tyrosine + Water ⇌ Glycine + L-tyrosine  (cytoplasm)
   Genes: HMPREF4655_RS07295 or HMPREF4655_RS04980

18. Gly-Cys aminopeptidase
   Gly-Cys + Water → L-cysteine + Glycine  (cytoplasm)
   Genes: HMPREF4655_RS07295 or HMPREF4655_RS04980